Glycine, serine and threonine metabolism in an organism or community that the file does not name
Subsystem of 1496.3074.PATRIC.KEGGprot.bhi (csbl/cdifficile_diet_interactions), a genome-scale metabolic model of an organism or community that the file does not name. It holds 21 reactions and 35 genes.
The model file names no subsystems; reactions are grouped by the subsystem or pathway that their identifiers have in BiGG, VMH, KEGG or MetaCyc, so a group may be only a fragment of its pathway.
The model names genes by KEGG entries, such as pdc:CDIF630_00363. These are probably homologs, not this organism's own genes.

1. L-O-Phosphoserine phosphohydrolase (rxn30983_c), EC 3.1.3.3
   phosphoserine + H2O => Phosphate + L-Serine  (cytosol)
   Genes: pdc:CDIF630_00363 or fpl:Ferp_0598 or pdc:CDIF630_02014

2. 5,10-Methylenetetrahydrofolate:glycine hydroxymethyltransferase (rxn38130_c), EC 2.1.2.1
   L-Serine + Tetrahydrofolate <=> Glycine + 5-10-Methylenetetrahydrofolate + H2O  (cytosol)
   Genes: cdf:CD630_27260 or cdf:CD630_28340

3. Glycine Transaminase (rxn35212_c), EC 2.6.1.4, 2.6.1.44
   L-Glutamate + Glyoxalate <=> 2-Oxoglutarate + Glycine  (cytosol)
   Genes: cex:CSE_12940 or pcl:Pcal_1612

4. L-2,4-diaminobutyrate:2-oxoglutarate 4-aminotransferase (rxn04786_c), EC 2.6.1.-, 2.6.1.76
   L-Glutamate + L-Aspartate4-semialdehyde <=> L-2,4-Diaminobutyrate + 2-Oxoglutarate  (cytosol)
   Genes: pbh:AAW51_2718 or masy:DPH57_09155

5. Serine--Glyoxylate Aminotransferase (rxn33134_c), EC 2.6.1.45
   Glyoxalate + L-Serine <=> Hydroxypyruvate + Glycine  (cytosol)
   Genes: cex:CSE_12940 or pcl:Pcal_1612

6. Rxn0-5234.M.Chlamyexp.L-Allo-Threonine (rxn38981_c), EC 4.1.2.48, 4.1.2.49, 4.1.2.5
   L-Allothreonine <=> Glycine + Acetaldehyde  (cytosol)
   Genes: cdc:CD196_2431

7. Threonine Aldolase (rxn35214_c), EC 4.1.2.5
   L-Threonine <=> Glycine + Acetaldehyde  (cytosol)
   Genes: cdc:CD196_2431

8. Serine--Pyruvate Aminotransferase (rxn33642_c), EC 2.6.1.51
   Pyruvate + L-Serine <=> L-Alanine + Hydroxypyruvate  (cytosol)
   Genes: cex:CSE_12940 or pcl:Pcal_1612

9. S-Aminomethyldihydrolipoylprotein:(6S)-Tetrahydrofolate Aminomethyltransferase (Ammonia-Forming) (rxn06600_c), EC 2.1.2.10
   S-Aminomethyldihydrolipoylprotein + Tetrahydrofolate <=> Dihydrolipolprotein + NH3 + 5-10-Methylenetetrahydrofolate  (cytosol)
   Genes: dsl:Dacsa_3563

10. L-Serine Ammonia-Lyase (rxn32961_c), EC 4.2.1.13, 4.3.1.17, 4.3.1.19
   L-Serine => NH3 + Pyruvate  (cytosol)
   Genes: cdf:CD630_25140 or cdf:CD630_32220

11. Creatine amidinohydrolase (rxn01142_c), EC 3.5.3.3
   Creatine + H2O => Urea + Sarcosine  (cytosol)
   Genes: mamo:A6B35_32655 or apm:HIMB5_00002710 or cfn:CFAL_02435

12. D-Serine Ammonia-Lyase (rxn32727_c), EC 4.3.1.18
   D-Serine => NH3 + Pyruvate  (cytosol)
   Genes: ppr:PBPRA1270

13. ATP:L-homoserine O-phosphotransferase (rxn38153_c), EC 2.7.1.39
   L-Homoserine + ATP => ADP + H+ + O-Phospho-L-homoserine  (cytosol)
   Genes: cdf:CD630_21190 or hsw:Hsw_PA0101

14. O-Phospho-L-homoserine phospho-lyase (adding water) (rxn31088_c), EC 4.2.3.1, 4.2.99.2
   H2O + O-Phospho-L-homoserine => Phosphate + L-Threonine  (cytosol)
   Genes: cdc:CD196_1982 or pko:PKOR_19500

15. L-Threonine:NAD+ oxidoreductase (rxn33043_c), EC 1.1.1.103
   NAD + L-Threonine <=> L-2-Amino-acetoacetate + NADH + H+  (cytosol)
   Genes: fek:C1H87_02770

16. Aspartate Kinase (rxn27724_c), EC 2.7.2.4
   ATP + L-Aspartate <=> ADP + 4-Phospho-L-aspartate  (cytosol)
   Genes: cdf:CD630_13220 or cdf:CD630_20540

17. Aspartate-Semialdehyde Dehydrogenase (rxn33374_c), EC 1.2.1.11
   4-Phospho-L-aspartate + NADPH + H+ <=> L-Aspartate4-semialdehyde + NADP + Phosphate  (cytosol)
   Genes: kci:CKCE_0405 or cdf:CD630_32240

18. Homoserine Dehydrogenase (rxn27933_c), EC 1.1.1.3
   NAD + L-Homoserine <=> NADH + H+ + L-Aspartate4-semialdehyde  (cytosol)
   Genes: cdc:CD196_1025 or cdf:CD630_15800 or cfu:CFU_2457

19. Homoserine Dehydrogenase (rxn27932_c), EC 1.1.1.3
   NADP + L-Homoserine <=> NADPH + H+ + L-Aspartate4-semialdehyde  (cytosol)
   Genes: cdc:CD196_1025 or cdf:CD630_15800 or cfu:CFU_2457

20. R09800 (rxn16641_c), EC 3.5.4.44
   Ectoine + H2O <=> (2S)-2-acetamido-4-aminobutanoate  (cytosol)
   Genes: amt:Amet_1194 or bco:Bcell_3360 or bkw:BkAM31D_11445 or keb:GXN75_13265

21. Phosphoglycerate Dehydrogenase (rxn31801_c), EC 1.1.1.95
   NAD + 3-Phosphoglycerate <=> 3-Phosphonooxypyruvate + NADH + H+  (cytosol)
   Genes: lku:APS55_04210 or cdf:CD630_09950